Base excision repair - Prochlorococcus marinus MIT 9211
KEGG pathway pmj03410
Organism: Prochlorococcus marinus MIT 9211 (Prokaryotes > Bacteria > Cyanobacteriota > Prochlorococcus)
Projected from a reference pathway through KEGG orthologs, so not all of it need apply to this organism.
Class: Genetic Information Processing > Replication and repair

[Genes]
* nth (P9211_09581): putative endonuclease [K10773; EC 3.2.2.-, 4.2.99.18]
* mutY (P9211_17541): A/G-specific DNA glycosylase [K03575; EC 3.2.2.31]
* mpg (P9211_02561): possible Methylpurine-DNA glycosylase (MPG) [K03652; EC 3.2.2.21]
* mutM (P9211_03641): Formamidopyrimidine-DNA glycolase (FAPY-DNA glycolase) [K10563; EC 3.2.2.23, 4.2.99.18]
* P9211_07891: Uracil-DNA glycosylase [K21929; EC 3.2.2.27]
* xthA (P9211_04851): exodeoxyribonuclease III [K01142; EC 3.1.11.2]
* recJ (P9211_09101): Single-stranded DNA-specific exonuclease [K07462; EC 3.1.-.-]
* lig (P9211_18071): NAD-dependent DNA ligase (contains BRCT domain type II) [K01972; EC 6.5.1.2]
